One subsystem of output_orthofinder_from_HS (PaulineGHG/aucomana), a genome-scale metabolic model of an organism or community that the file does not name: 3 reactions and 4 genes.

1. bifunctional protein BirA
   a [biotin carboxyl-carrier protein]-L-lysine + biotin + ATP -> diphosphate + AMP + a [biotin carboxyl-carrier protein]-N6-biotinyl-L-lysine + H+  (cytosol)
   Genes: SF4051

2. acetyl-CoA carboxylase, biotin carboxylase
   a [biotin carboxyl-carrier-protein dimer]-N6-biotinyl-L-lysine + hydrogencarbonate + ATP -> phosphate + a [carboxyl-carrier protein dimer]-N6-carboxybiotinyl-L-lysine + ADP + H+  (cytosol)
   Genes: SF3294

3. acetyl-CoA carboxylase, carboxyl transferase, beta subunit
   acetyl-CoA + a [carboxyl-carrier protein dimer]-N6-carboxybiotinyl-L-lysine -> malonyl-CoA + a [biotin carboxyl-carrier-protein dimer]-N6-biotinyl-L-lysine  (cytosol)
   Genes: (SF2392) or (SF0175)

Genes: SF3294, SF4051, SF2392, SF0175

Subsystem: biotin-carboxyl carrier protein assembly